PWY-8328 in Diaphorobacter nitroreducens
Subsystem of Diaphorobacter-nitroreducens (paromita98/RECONSTRUCTION-OF-GENOME-SCALE-METABOLIC-MODEL), a genome-scale metabolic model of Diaphorobacter nitroreducens. It holds 3 reactions and 2 genes.

reaction | equation | compartment | EC | gene rule | PMID
rxn00175_c0: Acetate:CoA ligase (AMP-forming) | ATP + CoA + Acetate -> PPi + H+ + AMP + Acetyl-CoA | cytosol | 6.2.1.1 | NZ_CP016278_1_1104183_1102306 or NZ_CP016278_1_2157925_2155946 | -
rxn00226_c0: ATP:acetate adenylyltransferase | ATP + Acetate -> PPi + Acetyl adenylate | cytosol | 6.2.1.1 | NZ_CP016278_1_1104183_1102306 or NZ_CP016278_1_2157925_2155946 | -
rxn00176_c0: acetyl adenylate:CoA acetyltransferase | CoA + Acetyl adenylate -> H+ + AMP + Acetyl-CoA | cytosol | 6.2.1.1 | NZ_CP016278_1_1104183_1102306 or NZ_CP016278_1_2157925_2155946 | -